Lactobacillus reuteri strain KLR2007 (Tjmoutinho/Lactobacillus): Pantothenate and CoA biosynthesis
Organism: Limosilactobacillus reuteri
12 reactions and 10 genes.
The model file names no subsystems; reactions are grouped by the subsystem or pathway that their identifiers have in BiGG, VMH, KEGG or MetaCyc, so a group may be only a fragment of its pathway.

- 2,3-Dihydroxy-isovalerate => H2O + 3-Methyl-2-oxobutanoate in the cytosol. 2,3-Dihydroxy-3-methylbutanoate hydro-lyase (EC 4.2.1.9), encoded by 1598_._298_._peg_._1199 or 1598_._298_._peg_._1201.
- H2O + 3-Methyl-2-oxobutanoate + 5-10-Methylenetetrahydrofolate <=> Tetrahydrofolate + 2-Dehydropantoate in the cytosol. 5,10-Methylenetetrahydrofolate:3-methyl-2-oxobutanoate hydroxymethyltransferase (EC 2.1.2.11), encoded by 1598_._298_._peg_._330.
- NADP + Pantoate <=> NADPH + H+ + 2-Dehydropantoate in the cytosol. (R)-Pantoate:NADP+ 2-oxidoreductase (EC 1.1.1.169), encoded by (1598_._298_._peg_._1784 or 1598_._298_._peg_._1913 or 1598_._298_._peg_._910) or (1598_._298_._peg_._1784 or 1598_._298_._peg_._1913 or 1598_._298_._peg_._910).
- ATP + PAN <=> ADP + H+ + 4-phosphopantothenate in the cytosol. ATP:pantothenate 4'-phosphotransferase (EC 2.7.1.33), encoded by 1598_._298_._peg_._123 or 1598_._298_._peg_._123.
- CTP + L-Cysteine + 4-phosphopantothenate => PPi + CMP + 2 H+ + (R)-4'-Phosphopantothenoyl-L-cysteine in the cytosol. (R)-4'-Phosphopantothenate:L-cysteine ligase (EC 6.3.2.5), encoded by 1598_._298_._peg_._1052.
- ATP + N-Pantothenoylcysteine <=> ADP + H+ + (R)-4'-Phosphopantothenoyl-L-cysteine in the cytosol. ATP:pantothenate 4'-phosphotransferase (EC 2.7.1.33), encoded by 1598_._298_._peg_._123.
- H+ + (R)-4'-Phosphopantothenoyl-L-cysteine => CO2 + Phosphopantetheine in the cytosol. N-[(R)-4'-Phosphopantothenoyl]-L-cysteine carboxy-lyase (EC 4.1.1.36), encoded by 1598_._298_._peg_._1052 and 1598_._298_._peg_._1052.
- ATP + Phosphopantetheine <=> PPi + Dephospho-CoA in the cytosol. ATP:pantetheine-4'-phosphate adenylyltransferase (EC 2.7.7.3), encoded by 1598_._298_._peg_._823.
- ATP + Dephospho-CoA => ADP + CoA + H+ in the cytosol. ATP:dephospho-CoA 3'-phosphotransferase (EC 2.7.1.24), encoded by 1598_._298_._peg_._475.
- ATP + Pantetheine <=> ADP + H+ + Phosphopantetheine in the cytosol. ATP:pantothenate 4'-phosphotransferase (EC 2.7.1.33, 2.7.1.34), encoded by 1598_._298_._peg_._123.
- ATP + L-Cysteine + 4-phosphopantothenate => PPi + AMP + 2 H+ + (R)-4'-Phosphopantothenoyl-L-cysteine in the cytosol. (R)-4'-Phosphopantothenate:L-cysteine ligase (EC 6.3.2.5, 6.3.2.51), encoded by 1598_._298_._peg_._1052.
- CoA + apo-ACP => Adenosine 3-5-bisphosphate + ACP in the cytosol. CoA:apo-[acyl-carrier-protein] pantetheinephosphotransferase (EC 2.7.8.-, 2.7.8.7), no gene assigned.